TCA cycle in an organism or community that the file does not name
Subsystem of Bdivergens1802A (maureencarey/paradigm), a genome-scale metabolic model of an organism or community that the file does not name. It holds 4 reactions and 5 genes.
The model file names no subsystems; reactions are grouped by the subsystem or pathway that their identifiers have in BiGG, VMH, KEGG or MetaCyc, so a group may be only a fragment of its pathway.

reaction | equation | compartment | EC | gene rule | PMID
MDH4 | L-Malate + Menaquinone 6 -> Menaquinol 6 + Oxaloacetate | cytosol | 1.1.99.16 | Bdiv_018360-t42_1-p1 | -
PC: Pyruvate carboxylase | ATP + Bicarbonate + Pyruvate -> ADP + H+ + Oxaloacetate + Phosphate | cytosol | 6.4.1.1 | Bdiv_027400c-t42_1-p1 | -
PDHcr: Pyruvate dehydrogenase (dihydrolipoamide dehydrogenase) reversible | Dihydrolipoamide + NAD+ -> H+ + Lipoamide + NADH | cytosol | 1.8.1.4 | Bdiv_005780c-t42_1-p1 or Bdiv_033400-t42_1-p1 | -
AKGDa: Oxoglutarate dehydrogenase (lipoamide) | 2-Oxoglutarate + H+ + Lipoamide -> CO2 + S Succinyldihydrolipoamide | cytosol | 1.2.4.2 | Bdiv_001070c-t42_1-p1 | -